One subsystem of EMBL GEMs Christensenella timonensis Marseille P2437, a genome-scale metabolic model of Christensenella timonensis Marseille P2437: 9 reactions and 14 genes.
The model file names no subsystems; reactions are grouped by the subsystem or pathway that their identifiers have in BiGG, VMH, KEGG or MetaCyc, so a group may be only a fragment of its pathway.

reaction | equation | compartment | EC | gene rule | PMID
6-phosphogluconate dehydratase | 6-Phospho-D-gluconate → 2-Dehydro-3-deoxy-D-gluconate 6-phosphate + H2O | cytosol | 4.2.1.12 | WP_066647805.1 | -
2-dehydro-3-deoxy-phosphogluconate aldolase | 2-Dehydro-3-deoxy-D-gluconate 6-phosphate → Glyceraldehyde 3-phosphate + Pyruvate | cytosol | 4.1.2.55 | WP_066649929.1 | -
Transaldolase | Glyceraldehyde 3-phosphate + Sedoheptulose 7-phosphate ⇌ D-Erythrose 4-phosphate + D-Fructose 6-phosphate | cytosol | 2.2.1.2 | WP_066645445.1 | -
Sedoheptulose 1,7-bisphosphate D-glyceraldehyde-3-phosphate-lyase | Sedoheptulose 1,7-bisphosphate ⇌ Dihydroxyacetone phosphate + D-Erythrose 4-phosphate | cytosol | 4.1.2.13 | - | -
Transketolase | D-Erythrose 4-phosphate + D-Xylulose 5-phosphate ⇌ D-Fructose 6-phosphate + Glyceraldehyde 3-phosphate | cytosol | 2.2.1.1 | WP_066645726.1 or (WP_066646039.1 and WP_066648801.1) or (WP_066647157.1 and WP_066647160.1) | -
Transketolase | Alpha-D-Ribose 5-phosphate + D-Xylulose 5-phosphate ⇌ Glyceraldehyde 3-phosphate + Sedoheptulose 7-phosphate | cytosol | 2.2.1.1 | WP_066645726.1 or (WP_066646039.1 and WP_066648801.1) or (WP_066647157.1 and WP_066647160.1) | -
Phosphofructokinase (s7p) | ATP + Sedoheptulose 7-phosphate → ADP + H+ + Sedoheptulose 1,7-bisphosphate | cytosol | 2.7.1.11 | WP_066644766.1 | -
Ribose-5-phosphate isomerase | Alpha-D-Ribose 5-phosphate ⇌ D-Ribulose 5-phosphate | cytosol | 5.3.1.6 | WP_066645208.1 or WP_066645752.1 or WP_066646124.1 | -
Ribulose 5-phosphate 3-epimerase | D-Ribulose 5-phosphate ⇌ D-Xylulose 5-phosphate | cytosol | 5.1.3.1 | WP_066645101.1 or WP_066648009.1 | -

Genes: WP_066649929.1, WP_066647805.1, WP_066644766.1, WP_066645101.1, WP_066648009.1, WP_066645208.1, WP_066645752.1, WP_066646124.1, WP_066645445.1, WP_066645726.1, WP_066646039.1, WP_066648801.1, WP_066647157.1, WP_066647160.1

Subsystem: Pentose phosphate pathway